Pathway: Teichoic acid biosynthesis - Burkholderia pseudomallei K96243
KEGG pathway bps00552
Organism: Burkholderia pseudomallei K96243 (Prokaryotes > Bacteria > Betaproteobacteria > Burkholderia)
Derived from the reference map by orthology, which does not show that the pathway is active here.
Class: Metabolism > Glycan biosynthesis and metabolism

Reactions:
* di-trans,poly-cis-Undecaprenyl diphosphate => di-trans,poly-cis-Undecaprenyl phosphate. di-trans,poly-cis-Undecaprenyl diphosphate + H2O <=> di-trans,poly-cis-Undecaprenyl phosphate + Orthophosphate (R05627, EC 3.6.1.27). Catalysed by undecaprenyl-diphosphatase: BPSL1383, BPSL2643; undecaprenyl-diphosphatase: BPSS0019.
